Organism: Bos taurus
Category: Metabolic
Propagated by homology from PW023085

## Description
A triglyceride (TG, triacylglycerol, TAG, or triacylglyceride) is an ester derived from glycerol and three fatty acids. Triglycerides are the main constituents of body fat in humans and other animals, as well as vegetable fat. They are also present in the blood to enable the bidirectional transference of adipose fat and blood glucose from the liver, and are a major component of human skin oils (Wikipedia). De novo biosynthesis of triglycerides is also known as the phosphatidic acid pathway, and it is mainly associated with the liver and adipose tissue. All membrane-localized enzymes are coloured dark green in the image. First, dihydroxyacetone phosphate (or glycerone phosphate) from glycolysis is used by the cytosolic enzyme glycerol-3-phosphate dehydrogenase [NAD(+)] to synthesize sn-glycerol 3-phosphate. Second, the mitochondrial outer membrane enzyme glycerol-3-phosphate acyltransferase esterifies an acyl-group to the sn-1 position of sn-glycerol 3-phosphate to form 1-acyl-sn-glycerol 3-phosphate (lysophosphatidic acid or LPA). The next three steps are localized to the endoplasmic reticulum membrane. The enzyme 1-acyl-sn-glycerol-3-phosphate acyltransferase converts LPA into phosphatidic acid (1,2-diacyl-sn-glycerol 3-phosphate) by esterifying an acyl-group to the sn-2 position of the glycerol backbone. Next, magnesium-dependent phosphatidate phosphatase catalyzes the conversion of phosphatidic acid into diacylglycerol. Last, the enzyme diacylglycerol O-acyltransferase synthesizes triacylglycerol from diacylglycerol and a fatty acyl-CoA.

## Steps
1. NADH + Dihydroxyacetone phosphate + Hydrogen Ion => NAD + Glycerol 3-phosphate; catalysed by Glycerol-3-phosphate dehydrogenase [NAD(+)], cytoplasmic (GPD1)
2. Oleoyl-CoA + Glycerol 3-phosphate => Coenzyme A + LPA(18:1(9Z)/0:0); catalysed by Dihydroxyacetone phosphate acyltransferase (GNPAT)
3. Transport: LPA(18:1(9Z)/0:0) [Mitochondrial Outer Membrane] => LPA(18:1(9Z)/0:0) [Endoplasmic Reticulum Membrane]
4. Eicosanoyl-CoA + LPA(18:1(9Z)/0:0) => Coenzyme A + PA(18:1(9Z)/20:0); catalysed by 1-acyl-sn-glycerol-3-phosphate acyltransferase alpha (AGPAT1)
5. Water + PA(18:1(9Z)/20:0) => DG(18:1(9Z)/20:0/0:0) + Phosphate; catalysed by Lipin 1 (LPIN1)
6. Clupanodonoyl-CoA + DG(18:1(9Z)/20:0/0:0) => Coenzyme A + TG(18:1(9Z)/20:0/22:5(7Z,10Z,13Z,16Z,19Z)); catalysed by Diacylglycerol O-acyltransferase 1 (DGAT1)

## Linked pathways
Glycolysis via Dihydroxyacetone phosphate

## Proteins
Glycerol-3-phosphate dehydrogenase [NAD(+)], cytoplasmic (GPD1, Q5EA88); Dihydroxyacetone phosphate acyltransferase (GNPAT, A4IF87); Lipin 1 (LPIN1, E1BPE8); Diacylglycerol O-acyltransferase 1 (DGAT1, Q8MK44); 1-acyl-sn-glycerol-3-phosphate acyltransferase alpha (AGPAT1, Q95JH2)

## Metabolites
Clupanodonoyl-CoA; Coenzyme A; DG(18:1(9Z)/20:0/0:0); Dihydroxyacetone phosphate; Eicosanoyl-CoA; Glycerol 3-phosphate; Hydrogen Ion; LPA(18:1(9Z)/0:0); NAD; NADH; Oleoyl-CoA; PA(18:1(9Z)/20:0); Phosphate; TG(18:1(9Z)/20:0/22:5(7Z,10Z,13Z,16Z,19Z)); Water

## References
PMID 8944226

Pathway: De Novo Triacylglycerol Biosynthesis TG(18:1(9Z)/20:0/22:5(7Z,10Z,13Z,16Z,19Z)) (SMP0075240, PW076256)